Pathway: Carbon metabolism - Dehalococcoides mccartyi VS
KEGG pathway dev01200
Organism: Dehalococcoides mccartyi VS (Prokaryotes > Bacteria > Chloroflexota > Dehalococcoides)
Derived from the reference map by orthology, which does not show that the pathway is active here.
Class: Pathway map

Carbon metabolism is the most basic aspect of life. This map presents an overall view of central carbon metabolism, where the number of carbons is shown for each compound denoted by a circle, excluding a cofactor (CoA, CoM, THF, or THMPT) that is replaced by an asterisk. The map contains carbon utilization pathways of glycolysis (map00010), pentose phosphate pathway (map00030), and citrate cycle (map00020), and six known carbon fixation pathways (map00710 and map00720) as well as some pathways of methane metabolism (map00680). The six carbon fixation pathways are: (1) reductive pentose phosphate cycle (Calvin cycle) in plants and cyanobacteria that perform oxygenic photosynthesis, (2) reductive citrate cycle in photosynthetic green sulfur bacteria and some chemolithoautotrophs, (3) 3-hydroxypropionate bi-cycle in photosynthetic green nonsulfur bacteria, two variants of 4-hydroxybutyrate pathways in Crenarchaeota called (4) hydroxypropionate-hydroxybutyrate cycle and (5) dicarboxylate-hydroxybutyrate cycle, and (6) reductive acetyl-CoA pathway in methanogenic bacteria.

## Pentose phosphate pathway, non-oxidative phase, fructose-6P => ribose-5P (module M00007, complete in this genome)
Step 1: D-Fructose 6-phosphate + D-Glyceraldehyde 3-phosphate <=> D-Erythrose 4-phosphate + D-Xylulose 5-phosphate (R01067, EC 2.2.1.1). Catalysed by transketolase: tktA (DhcVS_584).
Step 2: D-Erythrose 4-phosphate + D-Fructose 6-phosphate <=> Sedoheptulose 7-phosphate + D-Glyceraldehyde 3-phosphate. Sedoheptulose 7-phosphate + D-Glyceraldehyde 3-phosphate <=> D-Erythrose 4-phosphate + D-Fructose 6-phosphate (R08575, EC 2.2.1.2). Catalysed by transaldolase: DhcVS_1190.
Step 3: Sedoheptulose 7-phosphate + D-Glyceraldehyde 3-phosphate <=> D-Ribose 5-phosphate + D-Xylulose 5-phosphate (R01641, EC 2.2.1.1). Catalysed by transketolase: tktA.
Step 4: D-Xylulose 5-phosphate <=> D-Ribulose 5-phosphate. D-Ribulose 5-phosphate <=> D-Xylulose 5-phosphate (R01529, EC 5.1.3.1). Catalysed by ribulose-phosphate 3-epimerase: DhcVS_582.
Step 5: D-Ribulose 5-phosphate <=> D-Ribose 5-phosphate. D-Ribose 5-phosphate <=> D-Ribulose 5-phosphate (R01056, EC 5.3.1.6). Catalysed by ribose 5-phosphate isomerase B: rpiB (DhcVS_583).

## Cysteine biosynthesis, serine => cysteine (module M00021, complete in this genome)
Step 1: L-Serine => O-Acetyl-L-serine. L-Serine + Acetyl-CoA <=> O-Acetyl-L-serine + CoA (R00586, EC 2.3.1.30). Catalysed by serine O-acetyltransferase: cysE (DhcVS_1472).
Step 2: O-Acetyl-L-serine + Hydrogen sulfide => L-Cysteine. O-Acetyl-L-serine + Hydrogen sulfide <=> L-Cysteine + Acetate (R00897, EC 2.5.1.47). Catalysed by cysteine synthase: cysK (DhcVS_953).

## Reductive pentose phosphate cycle (Calvin cycle) (module M00165, partly present)
Step 1: CO2 + D-Ribulose 1,5-bisphosphate => 3-Phospho-D-glycerate. Reaction R00024. No gene is listed for this step.
Step 2: 3-Phospho-D-glycerate <=> 3-Phospho-D-glyceroyl phosphate. ATP + 3-Phospho-D-glycerate <=> ADP + 3-Phospho-D-glyceroyl phosphate (R01512, EC 2.7.2.3). Catalysed by phosphoglycerate kinase: pgk (DhcVS_651).
Step 3: 3-Phospho-D-glyceroyl phosphate <=> D-Glyceraldehyde 3-phosphate. D-Glyceraldehyde 3-phosphate + Orthophosphate + NAD+ <=> 3-Phospho-D-glyceroyl phosphate + NADH + H+ (R01061, EC 1.2.1.12). Catalysed by glyceraldehyde 3-phosphate dehydrogenase (phosphorylating): gap (DhcVS_531).
Step 4: D-Glyceraldehyde 3-phosphate <=> Glycerone phosphate (R01015, EC 5.3.1.1). Catalysed by triosephosphate isomerase (TIM): tpiA (DhcVS_649).
Step 5: D-Glyceraldehyde 3-phosphate + Glycerone phosphate <=> D-Fructose 1,6-bisphosphate. D-Fructose 1,6-bisphosphate <=> Glycerone phosphate + D-Glyceraldehyde 3-phosphate (R01068, EC 4.1.2.13). Catalysed by fructose 1,6-bisphosphate aldolase/phosphatase: fbp (DhcVS_1007).
Step 6: D-Fructose 1,6-bisphosphate => D-Fructose 6-phosphate. D-Fructose 1,6-bisphosphate + H2O <=> D-Fructose 6-phosphate + Orthophosphate (R00762, EC 3.1.3.11). Catalysed by fructose 1,6-bisphosphate aldolase/phosphatase: fbp.
Step 7: D-Fructose 6-phosphate + D-Glyceraldehyde 3-phosphate <=> D-Erythrose 4-phosphate + D-Xylulose 5-phosphate. Reaction R01067 (tktA), as in step 1 of module M00007.
Step 8: D-Erythrose 4-phosphate + Glycerone phosphate => Sedoheptulose 1,7-bisphosphate. Reaction R01829. No gene is listed for this step.
Step 9: From the product of step 7: D-Erythrose 4-phosphate + D-Fructose 6-phosphate <=> Sedoheptulose 7-phosphate + D-Glyceraldehyde 3-phosphate. Reaction R08575 (DhcVS_1190), as in step 2 of module M00007.
Step 10: From the product of step 8: Sedoheptulose 1,7-bisphosphate => Sedoheptulose 7-phosphate. Reaction R01845. No gene is listed for this step.
Step 11: Sedoheptulose 7-phosphate + D-Glyceraldehyde 3-phosphate <=> D-Ribose 5-phosphate + D-Xylulose 5-phosphate. Reaction R01641 (tktA), as in step 3 of module M00007.
Step 12: D-Ribose 5-phosphate <=> D-Ribulose 5-phosphate. Reaction R01056 (rpiB), as in step 5 of module M00007.
Step 13: From the product of step 11: D-Xylulose 5-phosphate <=> D-Ribulose 5-phosphate. Reaction R01529 (DhcVS_582), as in step 4 of module M00007.
Step 14: D-Ribulose 5-phosphate => D-Ribulose 1,5-bisphosphate. Reaction R01523. No gene is listed for this step.

## Glycolysis (Embden-Meyerhof pathway), glucose => pyruvate (module M00001, partly present)
Step 1: alpha-D-Glucose => alpha-D-Glucose 6-phosphate. ATP + alpha-D-Glucose <=> ADP + alpha-D-Glucose 6-phosphate (R01786, EC 2.7.1.2). Catalysed by glucokinase: nagC (DhcVS_49).
Step 2: alpha-D-Glucose 6-phosphate <=> D-Fructose 6-phosphate (R13199, EC 5.3.1.9). Catalysed by glucose/mannose-6-phosphate isomerase: pgi (DhcVS_450).
Step 3: D-Fructose 6-phosphate => D-Fructose 1,6-bisphosphate. ATP + D-Fructose 6-phosphate <=> ADP + D-Fructose 1,6-bisphosphate (R00756, EC 2.7.1.11). Catalysed by 6-phosphofructokinase 2: DhcVS_1128.
Step 4: D-Fructose 1,6-bisphosphate <=> Glycerone phosphate + D-Glyceraldehyde 3-phosphate. Reaction R01068 (fbp), as in step 5 of module M00165.
Step 5: Glycerone phosphate <=> D-Glyceraldehyde 3-phosphate. Reaction R01015 (tpiA), as in step 4 of module M00165.
Step 6: D-Glyceraldehyde 3-phosphate <=> 3-Phospho-D-glyceroyl phosphate. Reaction R01061 (gap), as in step 3 of module M00165.
Step 7: 3-Phospho-D-glyceroyl phosphate <=> 3-Phospho-D-glycerate. Reaction R01512 (pgk), as in step 2 of module M00165.
Step 8: 3-Phospho-D-glycerate <=> 2-Phospho-D-glycerate. 2-Phospho-D-glycerate <=> 3-Phospho-D-glycerate (R01518, EC 5.4.2.12). Catalysed by 2,3-bisphosphoglycerate-independent phosphoglycerate mutase: DhcVS_1517, DhcVS_650.
Step 9: 2-Phospho-D-glycerate <=> Phosphoenolpyruvate. 2-Phospho-D-glycerate <=> Phosphoenolpyruvate + H2O (R00658, EC 4.2.1.11). Catalysed by enolase 1/2/3: eno (DhcVS_533).
Step 10: Phosphoenolpyruvate => Pyruvate. Reaction R00200. No gene is listed for this step.

## Incomplete reductive citrate cycle, acetyl-CoA => oxoglutarate (module M00620, partly present)
Step 1: Acetyl-CoA <=> Pyruvate. 2 Reduced ferredoxin + Acetyl-CoA + CO2 + 2 H+ <=> 2 Oxidized ferredoxin + Pyruvate + CoA (R01196, EC 1.2.7.1). Catalysed by pyruvate ferredoxin oxidoreductase alpha subunit: porA (DhcVS_632); pyruvate ferredoxin oxidoreductase beta subunit: porB (DhcVS_633); pyruvate ferredoxin oxidoreductase delta subunit: porD (DhcVS_631); pyruvate ferredoxin oxidoreductase gamma subunit: porG (DhcVS_630).
Step 2: Pyruvate => Oxaloacetate. ATP + Pyruvate + HCO3- <=> ADP + Orthophosphate + Oxaloacetate (R00344, EC 6.4.1.1). Catalysed by pyruvate carboxylase subunit A: DhcVS_129; pyruvate carboxylase subunit B: oadA (DhcVS_128).
Step 3: Oxaloacetate <=> (S)-Malate. (S)-Malate + NAD+ <=> Oxaloacetate + NADH + H+ (R00342, EC 1.1.1.37). Catalysed by malate dehydrogenase: mdh (DhcVS_393).
Step 4: (S)-Malate <=> Fumarate. (S)-Malate <=> Fumarate + H2O (R01082, EC 4.2.1.2). Catalysed by fumarate hydratase subunit alpha: ttdB (DhcVS_395); fumarate hydratase subunit beta: ttdA (DhcVS_396).
Step 5: Fumarate <=> Succinate. Reaction R10660. No gene is listed for this step.
Step 6: Succinate <=> Succinyl-CoA. Reaction R00405. No gene is listed for this step.
Step 7: Succinyl-CoA <=> 2-Oxoglutarate. Reaction R01197. No gene is listed for this step.

## Citrate cycle, first carbon oxidation, oxaloacetate => 2-oxoglutarate (module M00010, partly present)
Step 1: Oxaloacetate + Acetyl-CoA <=> Citrate. Citrate + CoA <=> Acetyl-CoA + H2O + Oxaloacetate (R00351, EC 2.3.3.3). Catalysed by citrate (Re)-synthase: DhcVS_1496.
Step 2: Citrate => Isocitrate. Reaction R01325 then R01900 or R01324. No gene is listed for this step.
Step 3: Isocitrate <=> 2-Oxoglutarate. Isocitrate + NAD+ <=> 2-Oxoglutarate + CO2 + NADH + H+ (R00709, EC 1.1.1.41). Catalysed by isocitrate dehydrogenase (NAD+): DhcVS_392.

## Further reactions
  Pyruvate => Phosphoenolpyruvate. ATP + Pyruvate + H2O <=> AMP + Phosphoenolpyruvate + Orthophosphate (R00199, EC 2.7.9.2). Catalysed by pyruvate, water dikinase: ppsA (DhcVS_494).
  Glycine => L-Serine. 5,10-Methylenetetrahydrofolate + Glycine + H2O <=> Tetrahydrofolate + L-Serine (R00945, EC 2.1.2.1). Catalysed by glycine hydroxymethyltransferase: glyA (DhcVS_378).
  Coenzyme M 7-mercaptoheptanoylthreonine-phosphate heterodisulfide => Coenzyme B + Coenzyme M. Coenzyme B + Coenzyme M + 2 Reduced ferredoxin + 2 H+ <=> Coenzyme M 7-mercaptoheptanoylthreonine-phosphate heterodisulfide + 2 Oxidized ferredoxin + 2 Hydrogen (R11943, EC 1.8.98.5). Catalysed by F420-non-reducing hydrogenase large subunit: vhuA (DhcVS_553); F420-non-reducing hydrogenase small subunit: vhuG (DhcVS_552).
  Acetate => Acetyl-CoA. ATP + Acetate + CoA <=> AMP + Diphosphate + Acetyl-CoA (R00235, EC 6.2.1.1). Catalysed by acetyl-CoA synthetase: acs (DhcVS_992).
  Acetyl-CoA => 5-Methyl-5,6,7,8-tetrahydromethanopterin. Acetyl-CoA + 5,6,7,8-Tetrahydromethanopterin <=> CoA + 5-Methyl-5,6,7,8-tetrahydromethanopterin + CO (R09096). Catalysed by acetyl-CoA decarbonylase/synthase, CODH/ACS complex subunit delta: cdhD (DhcVS_605); acetyl-CoA decarbonylase/synthase, CODH/ACS complex subunit gamma: cdhE (DhcVS_603).
  CO2 <=> CO. CO + H2O + 2 Oxidized ferredoxin <=> CO2 + 2 Reduced ferredoxin + 2 H+ (R07157, EC 1.2.7.4). Catalysed by anaerobic carbon-monoxide dehydrogenase iron sulfur subunit: DhcVS_951.
  CO2 => Formate. Formate + NADP+ <=> CO2 + NADPH + H+ (R00134, EC 1.17.1.10). Catalysed by formate dehydrogenase (NADP+) beta subunit: DhcVS_131.
  Formate + Tetrahydrofolate => 10-Formyltetrahydrofolate. Tetrahydrofolate + Formate + ATP <=> ADP + Orthophosphate + 10-Formyltetrahydrofolate (R00943, EC 6.3.4.3). Catalysed by formate--tetrahydrofolate ligase: fhs (DhcVS_609).
  10-Formyltetrahydrofolate => 5,10-Methenyltetrahydrofolate. 5,10-Methenyltetrahydrofolate + H2O <=> 10-Formyltetrahydrofolate + H+ (R01655, EC 3.5.4.9). Catalysed by methylenetetrahydrofolate dehydrogenase (NADP+) / methenyltetrahydrofolate cyclohydrolase: folD (DhcVS_606).
  5,10-Methenyltetrahydrofolate => 5,10-Methylenetetrahydrofolate. 5,10-Methylenetetrahydrofolate + NADP+ <=> 5,10-Methenyltetrahydrofolate + NADPH (R01220, EC 1.5.1.5). Catalysed by methylenetetrahydrofolate dehydrogenase (NADP+) / methenyltetrahydrofolate cyclohydrolase: folD.
  5-Methyltetrahydrofolate + CO => Acetyl-CoA + Tetrahydrofolate. Tetrahydrofolate + Acetyl-CoA <=> 5-Methyltetrahydrofolate + CoA + CO (R10243, EC 2.3.1.169). Catalysed by acetyl-CoA decarbonylase/synthase, CODH/ACS complex subunit delta: cdhD; acetyl-CoA decarbonylase/synthase, CODH/ACS complex subunit gamma: cdhE; acetyl-CoA synthase: cdhC (DhcVS_604).
  3-Phospho-D-glycerate => 3-Phosphonooxypyruvate. 3-Phospho-D-glycerate + NAD+ <=> 3-Phosphonooxypyruvate + NADH + H+ (R01513, EC 1.1.1.95). Catalysed by D-3-phosphoglycerate dehydrogenase / 2-oxoglutarate reductase: serA (DhcVS_539).
  CO => Acetyl-CoA. Acetyl-CoA + Tetrahydrosarcinapterin <=> CoA + 5-Methyl-H4SPT + CO (R10219). Catalysed by acetyl-CoA decarbonylase/synthase, CODH/ACS complex subunit delta: cdhD; acetyl-CoA decarbonylase/synthase, CODH/ACS complex subunit gamma: cdhE.
  D-Ribose 5-phosphate <=> 5-Phospho-alpha-D-ribose 1-diphosphate. ATP + D-Ribose 5-phosphate <=> AMP + 5-Phospho-alpha-D-ribose 1-diphosphate (R01049, EC 2.7.6.1). Catalysed by ribose-phosphate pyrophosphokinase: prs (DhcVS_377).
  alpha-D-Glucose 6-phosphate <=> beta-D-Fructose 6-phosphate (R02740, EC 5.3.1.9). Catalysed by glucose/mannose-6-phosphate isomerase: pgi.
  Formate => CO2. Formate + NAD+ <=> H+ + CO2 + NADH (R00519, EC 1.17.1.9). Catalysed by formate dehydrogenase major subunit: mpxA2 (DhcVS_176); formate dehydrogenase iron-sulfur subunit: DhcVS_122.

## Modules complete in this genome
  Cysteine biosynthesis, serine => cysteine (M00021)
  PRPP biosynthesis, ribose-5P => PRPP (M00005)
  Pentose phosphate pathway, non-oxidative phase, fructose-6P => ribose-5P (M00007)
  Pyruvate oxidation, pyruvate => acetyl-CoA (M00307)
